Path2Models BMID000000140387: Biosynthesis of vancomycin group antibiotics
Organism: Sideroxydans lithotrophicus (strain ES-1)
1 reaction and 2 genes.
The model assigns no subsystems; reactions are grouped by the KEGG pathway of their KEGG reaction, so a group may be only a fragment of its pathway. Arrows are two-way because the pipeline did not curate directions.

- H2O + dTDP-4-dehydro-6-deoxy-alpha-D-glucose ⇌ dTDP-alpha-D-glucose in the intracellular. dTDPglucose 4,6-hydro-lyase (EC 4.2.1.46), encoded by Slit_2907 or MetaCyc_GH9F_2961_MONOMER.